One subsystem of iGbb08 (igorshribeiro/dissertacao-ufma), a genome-scale metabolic model of an organism or community that the file does not name: 3 reactions and 3 genes.
The model file names no subsystems; reactions are grouped by the subsystem or pathway that their identifiers have in BiGG, VMH, KEGG or MetaCyc, so a group may be only a fragment of its pathway.

1. Deoxycytidine kinase, EC 2.7.1.145, 2.7.1.213, 2.7.1.74
   ATP + Deoxycytidine => ADP + DCMP + H+  (cytosol)

2. Phosphoribosylformylglycinamidine synthase, EC 6.3.5.3
   ATP + N2-Formyl-N1-(5-phospho-D-ribosyl)glycinamide + L-Glutamine + H2O => ADP + 2-(Formamido)-N1-(5-phospho-D-ribosyl)acetamidine + L-Glutamate + 2 H+ + Phosphate  (cytosol)
   Genes: MBL1211452_1 and MBL1211453_1

3. Uricase, EC 1.7.3.3
   2 H2O + O2 + Urate => Allantoin + CO2 + Hydrogen peroxide  (cytosol)
   Genes: MBL1210458_1

Subsystem: Nucleotides and nucleic acids